Gut microbiome atlas model msp_0823: Valine, leucine and isoleucine degradation
Organism: [Ruminococcus] sp. CAG:724 (metagenomic species pangenome msp_0823)
10 reactions.
The model file names no subsystems; reactions are grouped by the subsystem or pathway that their identifiers have in BiGG, VMH, KEGG or MetaCyc, so a group may be only a fragment of its pathway.

reaction | equation | compartment | EC | gene rule | PMID
L-Leucine:2-oxoglutarate aminotransferase | 2-Oxoglutarate + L-Leucine ⇌ L-Glutamate + 4MOP | cytosol | 2.6.1.42, 2.6.1.6, 2.6.1.67 | - | -
L-Valine:2-oxoglutarate aminotransferase | 2-Oxoglutarate + L-Valine ⇌ L-Glutamate + 3-Methyl-2-oxobutanoate | cytosol | 2.6.1.42, 2.6.1.6 | - | -
L-Isoleucine:2-oxoglutarate aminotransferase | 2-Oxoglutarate + L-Isoleucine ⇌ L-Glutamate + 3MOP | cytosol | 2.6.1.42 | - | -
rxn07434 | TPP + H+ + 3MOP → CO2 + 2-Methyl-1-hydroxybutyl-TPP | cytosol | 1.2.4.4 | - | -
rxn07435 | Lipoamide + 2-Methyl-1-hydroxybutyl-TPP → TPP + S-(2-Methylbutanoyl)-dihydrolipoamide-E | cytosol | 1.2.4.4 | - | -
rxn07430 | TPP + H+ + 3-Methyl-2-oxobutanoate → CO2 + 2-Methyl-1-hydroxypropyl-TPP | cytosol | 1.2.4.4 | - | -
rxn07431 | Lipoamide + 2-Methyl-1-hydroxypropyl-TPP → TPP + S-(2-Methylpropionyl)-dihydrolipoamide | cytosol | 1.2.4.4 | - | -
rxn07432 | TPP + H+ + 4MOP → CO2 + 3-Methyl-1-hydroxybutyl-TPP | cytosol | 1.2.4.4 | - | -
rxn07433 | Lipoamide + 3-Methyl-1-hydroxybutyl-TPP → TPP + S-(3-Methylbutanoyl)-dihydrolipoamide-E | cytosol | 1.2.4.4 | - | -
Propanoyl-CoA:carbon-dioxide ligase (ADP-forming) | ATP + Propionyl-CoA + H2CO3 → ADP + Phosphate + H+ + D-methylmalonyl-CoA | cytosol | 6.4.1.3 | - | -